Organism: Mus musculus
Category: Metabolite Pathway / Metabolic

## Summary
A triglyceride (TG, triacylglycerol, TAG, or triacylglyceride) is an ester derived from glycerol and three fatty acids. Triglycerides are the main constituents of body fat in humans and other animals, as well as vegetable fat. They are also present in the blood to enable the bidirectional transference of adipose fat and blood glucose from the liver, and are a major component of human skin oils (Wikipedia). De novo biosynthesis of triglycerides is also known as the phosphatidic acid pathway, and it is mainly associated with the liver and adipose tissue. All membrane-localized enzymes are coloured dark green in the image. First, dihydroxyacetone phosphate (or glycerone phosphate) from glycolysis is used by the cytosolic enzyme glycerol-3-phosphate dehydrogenase [NAD(+)] to synthesize sn-glycerol 3-phosphate. Second, the mitochondrial outer membrane enzyme glycerol-3-phosphate acyltransferase esterifies an acyl-group to the sn-1 position of sn-glycerol 3-phosphate to form 1-acyl-sn-glycerol 3-phosphate (lysophosphatidic acid or LPA). The next three steps are localized to the endoplasmic reticulum membrane. The enzyme 1-acyl-sn-glycerol-3-phosphate acyltransferase converts LPA into phosphatidic acid (1,2-diacyl-sn-glycerol 3-phosphate) by esterifying an acyl-group to the sn-2 position of the glycerol backbone. Next, magnesium-dependent phosphatidate phosphatase catalyzes the conversion of phosphatidic acid into diacylglycerol. Last, the enzyme diacylglycerol O-acyltransferase synthesizes triacylglycerol from diacylglycerol and a fatty acyl-CoA.

## Proteins
Diacylglycerol O-acyltransferase 1 (Dgat1, Q9Z2A7); Glycerol-3-phosphate acyltransferase 1, mitochondrial (Gpam, Q61586); Phosphatidate phosphatase LPIN1 (Lpin1, Q91ZP3); 1-acyl-sn-glycerol-3-phosphate acyltransferase beta (Agpat2, Q8K3K7); Glycerol-3-phosphate dehydrogenase [NAD(+)], cytoplasmic (Gpd1, P13707)

## Metabolites
Coenzyme A; DG(20:1(11Z)/22:2(13Z,16Z)/0:0); Dihydroxyacetone phosphate; Docosadienoyl-CoA; Glycerol 3-phosphate; Gondoyl-CoA; Hydrogen Ion; LPA(20:1(11Z)/0:0); NAD; NADH; PA(20:1(11Z)/22:2(13Z,16Z)); Phosphate; TG(20:1(11Z)/22:2(13Z,16Z)/24:0); Tetracosanoyl-CoA; Water

## Steps
1. NADH + Dihydroxyacetone phosphate + Hydrogen Ion => NAD + Glycerol 3-phosphate; catalyst: Glycerol-3-phosphate dehydrogenase [NAD(+)], cytoplasmic (Gpd1)
2. Gondoyl-CoA + Glycerol 3-phosphate => Coenzyme A + LPA(20:1(11Z)/0:0); catalyst: Glycerol-3-phosphate acyltransferase 1, mitochondrial (Gpam)
3. Transport: LPA(20:1(11Z)/0:0) [Mitochondrial Outer Membrane] => LPA(20:1(11Z)/0:0) [Endoplasmic Reticulum Membrane]
4. LPA(20:1(11Z)/0:0) + Docosadienoyl-CoA => Coenzyme A + PA(20:1(11Z)/22:2(13Z,16Z)); catalyst: 1-acyl-sn-glycerol-3-phosphate acyltransferase beta (Agpat2)
5. PA(20:1(11Z)/22:2(13Z,16Z)) + Water => DG(20:1(11Z)/22:2(13Z,16Z)/0:0) + Phosphate; catalyst: Phosphatidate phosphatase LPIN1 (Lpin1)
6. Tetracosanoyl-CoA + DG(20:1(11Z)/22:2(13Z,16Z)/0:0) => Coenzyme A + TG(20:1(11Z)/22:2(13Z,16Z)/24:0); catalyst: Diacylglycerol O-acyltransferase 1 (Dgat1)

## Linked pathways
Glycolysis via Dihydroxyacetone phosphate

## References
PMID 8944226, PMID 3027100, PMID 3755721, PMID 3015943, PMID 11792863, PMID 11138012, PMID 16141072

Pathway: De Novo Triacylglycerol Biosynthesis TG(20:1(11Z)/22:2(13Z,16Z)/24:0) (SMP0067701, PW068711)